Path2Models BMID000000140449: Reactions with no subsystem (part 4 of 6)
Organism: Salmonella choleraesuis (strain SC-B67)
889 reactions and 579 genes.

reaction | equation | compartment | EC | gene rule | PMID
MNXR64080_i | H(+) + a cis-delta5-3-oxo-C24:1-[acp] + NADPH ⇌ a cis-delta5-3-hydroxyC24:1-[acp] + NADP(+) | intracellular | 1.1.1.100 | MetaCyc_GH9O_2325_MONOMER | -
MNXR64056_i | H(+) + a cis,cis-delta7,25-3-oxo-C44:2-[acp] + NADPH ⇌ a cis,cis-delta7,25-3-hydroxyC44:2-[acp] + NADP(+) | intracellular | 1.1.1.100 | MetaCyc_GH9O_2325_MONOMER | -
MNXR62742_i | H(+) + NADPH + a 3-oxo-docosapentaenoyl [acp] ⇌ NADP(+) + 3R-hydroxy-docosapentaenoyl [acp] | intracellular | 1.1.1.100 | MetaCyc_GH9O_2325_MONOMER | -
MNXR20969_i | H(+) + a 3-oxo-cis-Δ9-hexadecenoyl-[acp] + NADPH ⇌ a 3R-hydroxy cis Δ9-hexadecenoyl-[acp] + NADP(+) | intracellular | 1.1.1.100 | MetaCyc_GH9O_2325_MONOMER | -
MNXR20970_i | a 3R-hydroxy cis Δ9-hexadecenoyl-[acp] ⇌ a trans-Δ3-cis-Δ9-hexadecenoyl-[acp] + H2O | intracellular | 4.2.1.59 | - | -
MNXR20971_i | H(+) + a trans-Δ3-cis-Δ9-hexadecenoyl-[acp] + NADPH ⇌ NADP(+) + a palmitoleoyl-[acp] | intracellular | 1.3.1.10 | - | -
MNXR36778_i | a 3-oxo-cis-vaccenoyl-[acp] + CO(2) + holo-[acyl-carrier protein] ⇌ a palmitoleoyl-[acp] + a malonyl-[acp] | intracellular | 2.3.1.179 | MetaCyc_GH9O_590_MONOMER | -
MNXR37224_i | (KDO)2-(palmitoleoyl)-lipid IVA + holo-[acyl-carrier protein] ⇌ a palmitoleoyl-[acp] + (KDO)2-lipid IVA | intracellular | 2.3.1.- | - | -
MNXR37888_i | H2O + a palmitoleoyl-[acp] ⇌ H(+) + holo-[acyl-carrier protein] + palmitoleate | intracellular | 3.1.2.14 | - | -
MNXR64069_i | a cis,cis-delta7,25-C44:2-[acp] + a malonyl-[acp] ⇌ a cis,cis-delta9,27-3-oxo-C46:2-[acp] + CO(2) + holo-[acyl-carrier protein] | intracellular | 2.3.1.179 | MetaCyc_GH9O_590_MONOMER | -
MNXR64073_i | H(+) + a cis,cis-delta9,27-3-oxo-C46:2-[acp] + NADPH ⇌ a cis,cis-delta9,27-3-hydroxyC46:2-[acp] + NADP(+) | intracellular | 1.1.1.100 | MetaCyc_GH9O_2325_MONOMER | -
MNXR23864_i | H(+) + NADPH + a 3-oxo-hexanoyl-[acp] ⇌ an (R)-3-hydroxyhexanoyl-[acp] + NADP(+) | intracellular | 1.1.1.100 | MetaCyc_GH9O_2325_MONOMER | -
MNXR64086_i | H(+) + a cis-delta17-3-oxo-C36:1-[acp] + NADPH ⇌ a cis-delta17-3-hydroxyC36:1-[acp] + NADP(+) | intracellular | 1.1.1.100 | MetaCyc_GH9O_2325_MONOMER | -
MNXR62733_i | H(+) + NADPH + 3-oxo-eicosatrienoyl-CoA ⇌ NADP(+) + 3-hydroxy-eicosatrienoyl-CoA | intracellular | 1.1.1.100 | MetaCyc_GH9O_2325_MONOMER | -
MNXR23861_i | H(+) + NADPH + an acetoacetyl-[acp] ⇌ NADP(+) + a (R)-3-hydroxybutanoyl-[acp] | intracellular | 1.1.1.100 | MetaCyc_GH9O_2325_MONOMER | -
RXN0-7020 | 2,5-didehydro-D-gluconate + NADPH + H(+) ⇌ 2-dehydro-L-idonate + NADP(+) | intracellular | - | MetaCyc_GH9O_3352_MONOMER or MetaCyc_GH9O_3940_MONOMER | -
MNXR64075_i | H(+) + a cis,cis-delta11,23-3-oxo-C42:2-[acp] + NADPH ⇌ a cis,cis-delta11,23-3-hydroxyC42:2-[acp] + NADP(+) | intracellular | 1.1.1.100 | MetaCyc_GH9O_2325_MONOMER | -
MNXR23874_i | H(+) + NADPH + a 3-oxo-dodecanoyl-[acp] ⇌ a (R)-3-hydroxydodecanoyl-[acp] + NADP(+) | intracellular | 1.1.1.100 | MetaCyc_GH9O_2325_MONOMER | -
MNXR64058_i | H(+) + a cis,cis-delta5,17-3-oxo-C36:2-[acp] + NADPH ⇌ a cis,cis-delta5,17-3-hydroxyC36:2[acp] + NADP(+) | intracellular | 1.1.1.100 | MetaCyc_GH9O_2325_MONOMER | -
MNXR64025_i | H(+) + a cis,cis-delta17,35-3-oxo-C54:2-[acp] + NADPH ⇌ a cis,cis-delta17,35-3-hydroxyC54:2-[acp] + NADP(+) | intracellular | 1.1.1.100 | MetaCyc_GH9O_2325_MONOMER | -
MNXR23871_i | H(+) + NADPH + a 3-oxo-decanoyl-[acp] ⇌ NADP(+) + an (R)-3-hydroxydecanoyl-[acp] | intracellular | 1.1.1.100 | MetaCyc_GH9O_2325_MONOMER | -
MNXR20342_i | H2O + a trans-Δ2-decenoyl-[acp] ⇌ an (R)-3-hydroxydecanoyl-[acp] | intracellular | 4.2.1.59 | MetaCyc_GH9O_2488_MONOMER | -
MNXR63284_i | H(+) + NADPH + acetoacetyl-CoA ⇌ (R)-3-hydroxybutanoyl-CoA(4-) + NADP(+) | intracellular | 1.1.1.36 | MetaCyc_GH9O_2325_MONOMER | -
MNXR64037_i | H(+) + a cis,cis-delta9,21-3-oxo-C40:2-[acp] + NADPH ⇌ a cis,cis-delta9,21-3-hydroxyC40:2-[acp] + NADP(+) | intracellular | 1.1.1.100 | MetaCyc_GH9O_2325_MONOMER | -
MNXR23868_i | H(+) + NADPH + a 3-oxo-octanoyl-[acp] ⇌ a (R)-3-hydroxyoctanoyl-[acp] + NADP(+) | intracellular | 1.1.1.100 | MetaCyc_GH9O_2325_MONOMER | -
hydrogen:NADP+ oxidoreductase | H(+) + NADPH ⇌ NADP(+) + H2 | intracellular | 1.12.1.2, 1.12.1.3 | MetaCyc_GH9O_1430_MONOMER or MetaCyc_GH9O_1431_MONOMER or MetaCyc_GH9O_3919_MONOMER or MetaCyc_GH9O_3920_MONOMER or MetaCyc_GH9O_3921_MONOMER or MetaCyc_GH9O_3922_MONOMER | -
MNXR62576_i | 2 H(+) + a reduced hydrogenase 3 ⇌ an oxidized hydrogenase 3 + H2 | intracellular | - | MetaCyc_GH9O_1430_MONOMER or MetaCyc_GH9O_1431_MONOMER or MetaCyc_GH9O_3919_MONOMER or MetaCyc_GH9O_3920_MONOMER or MetaCyc_GH9O_3921_MONOMER or MetaCyc_GH9O_3922_MONOMER | -
MNXR22038_i | H(+) + a reduced hydrogenase 3 + CO(2) ⇌ an oxidized hydrogenase 3 + formate | intracellular | - | - | -
GTP 7,8-8,9-dihydrolase | H2O + GTP ⇌ H(+) + formate + 7,8-dihydroneopterin 3'-triphosphate(4-) | intracellular | 3.5.4.16 | MetaCyc_GH9O_818_MONOMER | -
MNXR20438_i | 7,8-dihydroneopterin 3'-triphosphate(4-) ⇌ 7,8-dihydromonapterin triphosphate | intracellular | 5.-.-.- | MetaCyc_GH9O_3991_MONOMER | -
MNXR63939_i | 3 H2O + 7,8-dihydromonapterin triphosphate ⇌ 2 H(+) + 7,8-dihydromonapterin + 3 phosphate | intracellular | - | - | -
MNXR62226_i | glycolaldehyde + 2-amino-6-(hydroxymethyl)-7,8-dihydropteridin-4-ol ⇌ 7,8-dihydromonapterin | intracellular | 4.1.2.25 | MetaCyc_GH9O_3991_MONOMER | -
MNXR63938_i | H(+) + NADPH + 7,8-dihydromonapterin ⇌ tetrahydromonapterin + NADP(+) | intracellular | 1.5.1.- | - | -
MNXR64011_i | H(+) + a cis,cis-delta13,31-3-oxo-C50:2-[acp] + NADPH ⇌ a cis,cis-delta13,31-3-hydroxy C50:2-[acp] + NADP(+) | intracellular | 1.1.1.100 | MetaCyc_GH9O_2325_MONOMER | -
MNXR23878_i | H(+) + NADPH + a 3-oxo-myristoyl-[acp] ⇌ NADP(+) + an (3R)-3-hydroxymyristoyl-[acp] | intracellular | 1.1.1.100 | MetaCyc_GH9O_2325_MONOMER | -
MNXR23879_i | H2O + a trans tetradec-2-enoyl-[acp] ⇌ an (3R)-3-hydroxymyristoyl-[acp] | intracellular | 4.2.1.59 | MetaCyc_GH9O_290_MONOMER | -
MNXR38093_i | H(+) + UDP-2,3-bis(3-hydroxytetradecanoyl)-D-glucosamine(2-) + holo-[acyl-carrier protein] ⇌ UDP-3-O-[(3R)-3-hydroxytetradecanoyl]-D-glucosamine(1-) + an (3R)-3-hydroxymyristoyl-[acp] | intracellular | 2.3.1.191 | MetaCyc_GH9O_288_MONOMER | -
MNXR64052_i | H(+) + a cis-delta7-3-oxo-C26:1-[acp] + NADPH ⇌ a cis-delta7-3-hydroxyC26:1-[acp] + NADP(+) | intracellular | 1.1.1.100 | MetaCyc_GH9O_2325_MONOMER | -
MNXR64065_i | H(+) + a cis,cis-delta15,27-3-oxo-C46:2-[acp] + NADPH ⇌ a cis,cis-delta15,27-3-hydroxyC46:2-[acp] + NADP(+) | intracellular | 1.1.1.100 | MetaCyc_GH9O_2325_MONOMER | -
MNXR64059_i | H(+) + a cis,cis-delta19,37-3-oxo-C56:2-[acp] + NADPH ⇌ a cis,cis-delta19,37-3-hydroxy-C56:2-[acp] + NADP(+) | intracellular | 1.1.1.100 | MetaCyc_GH9O_2325_MONOMER | -
MNXR64051_i | H(+) + a cis-delta15-3-oxo-C34:1-[acp] + NADPH ⇌ a cis-delta15-3-hydroxyC34:1-[acp] + NADP(+) | intracellular | 1.1.1.100 | MetaCyc_GH9O_2325_MONOMER | -
MNXR64039_i | H(+) + a cis-delta13-3-oxo-C32:1-[acp] + NADPH ⇌ a cis-delta13-3-hydroxyC32:1-[acp] + NADP(+) | intracellular | 1.1.1.100 | MetaCyc_GH9O_2325_MONOMER | -
MNXR23888_i | H(+) + a 3-oxo-petroslinoyl-[acp] + NADPH ⇌ a (R)-3-hydroxypetroselinoyl-[acp] + NADP(+) | intracellular | 1.1.1.100 | MetaCyc_GH9O_2325_MONOMER | -
MNXR21506_i | H(+) + a 3-oxo-glutaryl-[acp] methyl ester + NADPH ⇌ a 3R-hydroxyglutaryl-[acp] methyl ester + NADP(+) | intracellular | 1.1.1.100 | MetaCyc_GH9O_2325_MONOMER | -
MNXR21507_i | a 3R-hydroxyglutaryl-[acp] methyl ester ⇌ an enoylglutaryl-[acp] methyl ester + H2O | intracellular | 4.2.1.59 | - | -
MNXR62989_i | H(+) + NADPH + 3-oxo-docosapentaenoyl-CoA ⇌ NADP(+) + 3-hydroxy-docosapentaenoyl-CoA | intracellular | 1.1.1.100 | MetaCyc_GH9O_2325_MONOMER | -
MNXR19616_i | H(+) + NADPH + a 3-oxoacyl-[acp] ⇌ NADP(+) + a (3R)-3-hydroxyacyl-[acyl-carrier protein] | intracellular | 1.1.1.100 | MetaCyc_GH9O_2325_MONOMER | -
MNXR19611_i | H2O + a trans-2-enoyl-[acyl-carrier protein] ⇌ a (3R)-3-hydroxyacyl-[acyl-carrier protein] | intracellular | 4.2.1.59 | - | -
MNXR5632_i | H(+) + oxalatosuccinate(3-) + NADPH ⇌ D-threo-isocitrate(3-) + NADP(+) | intracellular | 1.1.1.-, 1.1.1.42 | MetaCyc_GH9O_2273_MONOMER | -
MNXR444_i | H2O + cis-aconitate(3-) ⇌ D-threo-isocitrate(3-) | intracellular | 4.2.1.3 | MetaCyc_GH9O_1536_MONOMER | -
RXN-14047 | citrate ⇌ D-threo-isocitrate(3-) | intracellular | - | MetaCyc_GH9O_196_MONOMER or MetaCyc_GH9O_1536_MONOMER | -
MNXR3069_i | D-threo-isocitrate(3-) + NADP(+) ⇌ CO(2) + 2-oxoglutarate + NADPH | intracellular | 1.1.1.42 | MetaCyc_GH9O_2273_MONOMER | -
MNXR3068_i | D-threo-isocitrate(3-) + NAD(+) ⇌ NADH(2-) + CO(2) + 2-oxoglutarate | intracellular | 1.1.1.286, 1.1.1.41 | MetaCyc_GH9O_2273_MONOMER | -
MNXR22886_i | H(+) + 3-methyl-2-oxobutanoate ⇌ CO(2) + isobutyraldehyde | intracellular | 4.1.1.72 | MetaCyc_GH9O_553_MONOMER | -
MNXR64082_i | a cis,cis-delta11,29-3-oxo-C48:2-[acp] + CO(2) + holo-[acyl-carrier protein] ⇌ a cis,cis-delta9,27-C46:2-[acp] + a malonyl-[acp] | intracellular | 2.3.1.179 | MetaCyc_GH9O_590_MONOMER | -
MNXR64071_i | a malonyl-[acp] + a cis,cis-delta19-37-C56:2-[acp] ⇌ a cis,cis-delta21,39-3-oxo-C58:2-[acp] + CO(2) + holo-[acyl-carrier protein] | intracellular | 2.3.1.179 | MetaCyc_GH9O_590_MONOMER | -
MNXR64088_i | a cis,cis-delta5,17-C36:2-[acp] + a malonyl-[acp] ⇌ a cis,cis-delta7,19-3-oxo-C38:2-[acp] + CO(2) + holo-[acyl-carrier protein] | intracellular | 2.3.1.179 | MetaCyc_GH9O_590_MONOMER | -
MNXR64048_i | a cis,cis-delta5,23-C42:2-[acp] + a malonyl-[acp] ⇌ a cis,cis-delta7,25-3-oxo-C44:2-[acp] + CO(2) + holo-[acyl-carrier protein] | intracellular | 2.3.1.179 | MetaCyc_GH9O_590_MONOMER | -
MNXR64076_i | a cis,cis-delta15,27-C46:2-[acp] + a malonyl-[acp] ⇌ a cis,cis-delta17,29-3-oxo-C48:2-[acp] + CO(2) + holo-[acyl-carrier protein] | intracellular | 2.3.1.179 | MetaCyc_GH9O_590_MONOMER | -
MNXR64010_i | a cis,cis-delta11,29-C48:2-[acp] + a malonyl-[acp] ⇌ a cis,cis-delta13,31-3-oxo-C50:2-[acp] + CO(2) + holo-[acyl-carrier protein] | intracellular | 2.3.1.179 | MetaCyc_GH9O_590_MONOMER | -
MNXR64023_i | a cis,cis-delta7,19-C38:2-[acp] + a malonyl-[acp] ⇌ a cis,cis-delta9,21-3-oxo-C40:2-[acp] + CO(2) + holo-[acyl-carrier protein] | intracellular | 2.3.1.179 | MetaCyc_GH9O_590_MONOMER | -
MNXR64055_i | a cis,cis-delta17,35-C54:2-[acp] + a malonyl-[acp] ⇌ a cis,cis-delta19,37-3-oxo-C56:2-[acp] + CO(2) + holo-[acyl-carrier protein] | intracellular | 2.3.1.179 | MetaCyc_GH9O_590_MONOMER | -
MNXR64087_i | a cis,cis-delta17,29-C48:2-[acp] + a malonyl-[acp] ⇌ a cis,cis-delta19,31-3-oxo-C50:2-[acp] + CO(2) + holo-[acyl-carrier protein] | intracellular | 2.3.1.179 | MetaCyc_GH9O_590_MONOMER | -
MNXR64060_i | a cis,cis-delta13,25-C44:2-[acp] + a malonyl-[acp] ⇌ a cis,cis-delta15,27-3-oxo-C46:2-[acp] + CO(2) + holo-[acyl-carrier protein] | intracellular | 2.3.1.179 | MetaCyc_GH9O_590_MONOMER | -
MNXR64046_i | a cis,cis-delta11,23-C42:2-[acp] + a malonyl-[acp] ⇌ a cis,cis-delta13,25-3-oxo-C44:2-[acp] + CO(2) + holo-[acyl-carrier protein] | intracellular | 2.3.1.179 | MetaCyc_GH9O_590_MONOMER | -
MNXR64030_i | a cis,cis-delta3,15-C34:2-[acp] + a malonyl-[acp] ⇌ a cis,cis-delta5,17-3-oxo-C36:2-[acp] + CO(2) + holo-[acyl-carrier protein] | intracellular | 2.3.1.179 | MetaCyc_GH9O_590_MONOMER | -
MNXR64090_i | a cis,cis-delta15,33-C52:2-[acp] + a malonyl-[acp] ⇌ a cis,cis-delta17,35-3-oxo-C54:2-[acp] + CO(2) + holo-[acyl-carrier protein] | intracellular | 2.3.1.179 | MetaCyc_GH9O_590_MONOMER | -
MNXR64081_i | a cis,cis-delta3,21-C40:2-[acp] + a malonyl-[acp] ⇌ a cis,cis-delta5,23-3-oxo-C42:2-[acp] + CO(2) + holo-[acyl-carrier protein] | intracellular | 2.3.1.179 | MetaCyc_GH9O_590_MONOMER | -
MNXR64070_i | a cis,cis-delta11,23-3-oxo-C42:2-[acp] + CO(2) + holo-[acyl-carrier protein] ⇌ a cis,cis-delta9,21-C40:2-[acp] + a malonyl-[acp] | intracellular | 2.3.1.179 | MetaCyc_GH9O_590_MONOMER | -
MNXR64016_i | a cis,cis-delta13,31-C50:2-[acp] + a malonyl-[acp] ⇌ a cis,cis-delta15,33-3-oxo-C52:2-[acp] + CO(2) + holo-[acyl-carrier protein] | intracellular | 2.3.1.179 | MetaCyc_GH9O_590_MONOMER | -
MNXR37885_i | CO(2) + a 3-oxo-palmitoyl-[acp] + holo-[acyl-carrier protein] ⇌ a myristoyl-[acp] + a malonyl-[acp] | intracellular | 2.3.1.41 | - | -
MNXR37201_i | holo-[acyl-carrier protein] + Kdo2-lipid A(6-) ⇌ (KDO)2-(lauroyl)-lipid IVA + a myristoyl-[acp] | intracellular | 2.3.1.- | MetaCyc_GH9O_1275_MONOMER | -
MNXR37202_i | (KDO)2-(palmitoleoyl-myristoyl)-lipid A + holo-[acyl-carrier protein] ⇌ a myristoyl-[acp] + (KDO)2-(palmitoleoyl)-lipid IVA | intracellular | 2.3.1.- | MetaCyc_GH9O_1275_MONOMER | -
MNXR62884_i | ATP + myristate + holo-[acyl-carrier protein] ⇌ diphosphate(3-) + AMP + a myristoyl-[acp] | intracellular | 6.2.1.20 | - | -
MNXR55353_i | diphosphate(3-) + (Z)-15-tetracosenoyl-CoA + AMP ⇌ CoA + ATP + nervonate | intracellular | 6.2.1.3 | MetaCyc_GH9O_1395_MONOMER | -
MNXR64141_i | diphosphate(3-) + AMP + a 3-methyl-branched 2,3,4-saturated fatty acyl-CoA ⇌ CoA + ATP + a 3-methyl-branched 2,3,4-saturated fatty acid | intracellular | 6.2.1.- | MetaCyc_GH9O_1395_MONOMER | -
MNXR2015_i | diphosphate(3-) + AMP + linoleoyl-CoA(4-) ⇌ CoA + linoleate + ATP | intracellular | 6.2.1.3 | MetaCyc_GH9O_1395_MONOMER | -
RXN66-483 | a 2-methyl branched 2,3,4-saturated fatty acid: + CoA + ATP ⇌ a 2-methyl branched 2,3,4-saturated fatty acyl-CoA: + diphosphate(3-) + AMP | intracellular | - | MetaCyc_GH9O_1395_MONOMER | -
MNXR62726_i | diphosphate(3-) + AMP + eicosapentaenoyl-CoA ⇌ CoA + all-cis-5,8,11,14,17-icosapentaenoate + ATP | intracellular | 6.2.1.3 | MetaCyc_GH9O_1395_MONOMER | -
MNXR55347_i | diphosphate(3-) + AMP + α-linolenoyl-CoA ⇌ CoA + ATP + alpha-linolenate | intracellular | 6.2.1.3 | MetaCyc_GH9O_1395_MONOMER | -
MNXR1994_i | caprate + CoA + ATP ⇌ diphosphate(3-) + AMP + decanoyl-CoA | intracellular | 6.2.1.3 | MetaCyc_GH9O_1395_MONOMER | -
MNXR63112_i | an oxidized electron-transfer flavoprotein + decanoyl-CoA ⇌ a reduced electron-transfer flavoprotein + trans-dec-2-enoyl-CoA | intracellular | 1.3.8.7 | MetaCyc_GH9O_1974_MONOMER or MetaCyc_GH9O_3286_MONOMER | -
MNXR62459_i | an oxidized electron-transfer flavoprotein + a medium-chain 2,3,4-saturated fatty acyl CoA ⇌ a reduced electron-transfer flavoprotein + a medium-chain trans-2,3-dehydroacyl-CoA | intracellular | 1.3.8.7 | MetaCyc_GH9O_1974_MONOMER or MetaCyc_GH9O_3286_MONOMER | -
MNXR61857_i | an oxidized electron-transfer flavoprotein + a 2,3,4-saturated fatty acyl CoA ⇌ a reduced electron-transfer flavoprotein + a trans-2-enoyl-CoA | intracellular | 1.3.8.- | MetaCyc_GH9O_1974_MONOMER or MetaCyc_GH9O_3286_MONOMER | -
MNXR20180_i | crotonoyl-CoA(4-) + a reduced electron-transfer flavoprotein ⇌ an oxidized electron-transfer flavoprotein + butanoyl-CoA | intracellular | 1.3.8.1 | - | -
MNXR63858_i | an oxidized electron-transfer flavoprotein + isovaleryl-CoA ⇌ a reduced electron-transfer flavoprotein + 3-methylcrotonyl-CoA | intracellular | 1.3.8.4 | MetaCyc_GH9O_5500_MONOMER | -
MNXR36760_i | an oxidized electron-transfer flavoprotein + 2-methylbutanoyl-CoA ⇌ a reduced electron-transfer flavoprotein + 2-methylbut-2-enoyl-CoA | intracellular | 1.3.8.5 | - | -
MNXR61623_i | acetoacetate + butanoyl-CoA ⇌ butyrate + acetoacetyl-CoA | intracellular | 2.8.3.9 | - | -
MNXR61851_i | CoA + acetoacetyl-CoA ⇌ 2 acetyl-CoA(4-) | intracellular | 2.3.1.9 | MetaCyc_GH9O_3749_MONOMER | -
MNXR63113_i | CoA + 3-oxodecanoyl-CoA ⇌ acetyl-CoA(4-) + octanoyl-CoA(4-) | intracellular | 2.3.1.16 | MetaCyc_GH9O_576_MONOMER or MetaCyc_GH9O_4928_MONOMER | -
MNXR61995_i | CoA + 3-oxo-fatty acyl-CoA(4-) ⇌ acetyl-CoA(4-) + a 2,3,4-saturated fatty acyl CoA | intracellular | 2.3.1.16 | MetaCyc_GH9O_576_MONOMER or MetaCyc_GH9O_4928_MONOMER | -
MNXR64197_i | H2O + a 2,3,4-saturated fatty acyl CoA ⇌ H(+) + CoA + a 2,3,4-saturated fatty acid | intracellular | 3.1.2.2 | - | -
MNXR61858_i | diphosphate(3-) + AMP + a 2,3,4-saturated fatty acyl CoA ⇌ CoA + ATP + a 2,3,4-saturated fatty acid | intracellular | 6.2.1.3 | MetaCyc_GH9O_1395_MONOMER | -
MNXR61853_i | CoA + a [methyl-Co(III) corrinoid Fe-S protein] + carbon monoxide ⇌ acetyl-CoA(4-) + a [Co(I) corrinoid Fe-S protein] | intracellular | 2.3.1.169 | MetaCyc_GH9O_5259_MONOMER | -
MNXR37180_i | CoA + 1-O-acetylmaltose ⇌ acetyl-CoA(4-) + beta-maltose | intracellular | 2.3.1.79 | MetaCyc_GH9O_3095_MONOMER | -
MNXR39720_i | H2O + alpha-maltotriose ⇌ beta-maltose + alpha-D-glucose | intracellular | 3.2.1.20 | MetaCyc_GH9O_3179_MONOMER or MetaCyc_GH9O_4967_MONOMER | -
MNXR61672_i | starch + H2O ⇌ glucose + beta-maltose | intracellular | 3.2.1.1 | MetaCyc_GH9O_4542_MONOMER | -
MNXR62565_i | starch + H2O ⇌ D-glucopyranose + linear maltodextrin + beta-maltose | intracellular | 3.2.1.- | MetaCyc_GH9O_4542_MONOMER | -
MNXR61690_i | alpha,alpha-trehalose + linear maltodextrin ⇌ a maltooligosyl-trehalose | intracellular | 3.2.1.141 | MetaCyc_GH9O_4542_MONOMER | -
MNXR61837_i | linear maltodextrin ⇌ a maltooligosyl-trehalose | intracellular | 5.4.99.15 | MetaCyc_GH9O_1737_MONOMER | -
MNXR62566_i | linear maltodextrin + alpha-D-glucose ⇌ linear maltodextrin + beta-maltose | intracellular | 2.4.1.25 | MetaCyc_GH9O_4362_MONOMER | -
MNXR63227_i | H2O + glycogen ⇌ linear maltodextrin | intracellular | 3.2.1.68 | MetaCyc_GH9O_1738_MONOMER | -
MNXR39733_i | beta-D-glucose + alpha-maltoheptaose ⇌ alpha-maltohexaose + beta-maltose | intracellular | - | MetaCyc_GH9O_4362_MONOMER | -
MNXR39730_i | beta-D-glucose + alpha-maltotetraose ⇌ alpha-maltotriose + beta-maltose | intracellular | 2.4.1.25 | MetaCyc_GH9O_4362_MONOMER | -
MNXR39737_i | alpha-maltotriose + alpha-D-glucose 1-phosphate(2-) ⇌ alpha-maltotetraose + phosphate | intracellular | 2.4.1.1 | MetaCyc_GH9O_4363_MONOMER | -
MNXR63884_i | H2O + limit dextrin ⇌ alpha-maltotetraose + a debranched limit dextrin | intracellular | 3.2.1.33 | MetaCyc_GH9O_4381_MONOMER | -
MNXR37839_i | alpha-D-glucose 1-phosphate(2-) ⇌ a debranched limit dextrin + phosphate | intracellular | 2.4.1.1 | MetaCyc_GH9O_4363_MONOMER | -
MNXR19762_i | beta-D-glucose + a debranched limit dextrin ⇌ a limit dextrin with short branches + H2O | intracellular | 3.2.1.33 | - | -
MNXR63669_i | limit dextrin ⇌ a limit dextrin with short branches | intracellular | 2.4.1.25 | MetaCyc_GH9O_4362_MONOMER | -
MNXR62592_i | alpha-maltotriose + glucan ⇌ D-glucopyranose + glucan | intracellular | 2.4.1.25 | MetaCyc_GH9O_4362_MONOMER | -
D-Glucose-1-phosphate phosphohydrolase | H2O + alpha-D-glucose 1-phosphate(2-) ⇌ D-glucopyranose + phosphate | intracellular | 3.1.3.10 | MetaCyc_GH9O_2429_MONOMER | -
MNXR61962_i | D-glucopyranose ⇌ keto-D-fructose | intracellular | 5.3.1.5 | MetaCyc_GH9O_4536_MONOMER | -
MNXR24215_i | H2O + D-fructofuranose 1-phosphate(2-) ⇌ keto-D-fructose + phosphate | intracellular | 3.1.3.- | MetaCyc_GH9O_3497_MONOMER | -
MNXR37417_i | H(+) + ADP + beta-D-fructofuranose 6-phosphate(2-) ⇌ keto-D-fructose + ATP | intracellular | 2.7.1.4 | MetaCyc_GH9O_3190_MONOMER | -
MNXR61734_i | H2O + alpha-D-glucose ⇌ alpha-maltohexaose + alpha-D-glucose | intracellular | 3.2.1.1, 3.2.1.98 | MetaCyc_GH9O_4542_MONOMER | -
MNXR14493_i | H2O + alpha-maltose ⇌ 2 alpha-D-glucose | intracellular | 3.2.1.107, 3.2.1.20, 3.2.1.22, 3.2.1.48, 3.2.1.84 | MetaCyc_GH9O_4967_MONOMER | -
MNXR62020_i | H2O + alpha-D-glucose ⇌ alpha-D-glucose + alpha-D-glucose | intracellular | 3.2.1.20 | MetaCyc_GH9O_3179_MONOMER or MetaCyc_GH9O_4967_MONOMER | -
MNXR61869_i | H2O + alpha-D-glucose ⇌ alpha-maltopentaose + alpha-D-glucose | intracellular | 3.2.1.1 | MetaCyc_GH9O_1185_MONOMER or MetaCyc_GH9O_4542_MONOMER | -
MNXR13851_i | beta-D-glucose + alpha-D-glucose ⇌ alpha,alpha-trehalose + H2O | intracellular | 3.2.1.28 | MetaCyc_GH9O_1421_MONOMER or MetaCyc_GH9O_4461_MONOMER | -
MNXR63373_i | alpha-D-glucose ⇌ starch | intracellular | 2.4.1.18 | MetaCyc_GH9O_4382_MONOMER | -
MNXR22478_i | starch + H2O ⇌ a large-branched glucan | intracellular | 3.2.1.1 | MetaCyc_GH9O_4542_MONOMER | -
MNXR61970_i | alpha-D-glucose ⇌ glycogen | intracellular | 2.4.1.18 | MetaCyc_GH9O_4382_MONOMER | -
MNXR61973_i | limit dextrin + alpha-D-glucose 1-phosphate(2-) ⇌ glycogen + phosphate | intracellular | 2.4.1.1 | MetaCyc_GH9O_4378_MONOMER or MetaCyc_GH9O_4363_MONOMER | -
MNXR22897_i | glycogen ⇌ a glucosylated glycogenin | intracellular | 2.4.1.18 | MetaCyc_GH9O_4382_MONOMER | -
MNXR63367_i | a glucosylated glycogenin + UDP ⇌ a glucosylated glycogenin + UDP-D-glucose(2-) | intracellular | 2.4.1.11 | MetaCyc_GH9O_4379_MONOMER | -
MNXR61899_i | cellulose + UDP ⇌ cellulose + UDP-D-glucose(2-) | intracellular | 2.4.1.12 | MetaCyc_GH9O_4482_MONOMER or MetaCyc_GH9O_4484_MONOMER or MetaCyc_GH9O_4485_MONOMER | -
MNXR61898_i | GDP(2-) + a 1,4-β-D-glucan ⇌ cellulose + GDP-D-glucose | intracellular | 2.4.1.29 | MetaCyc_GH9O_4482_MONOMER or MetaCyc_GH9O_4485_MONOMER | -
MNXR49662_i | cellodextrin ⇌ cellulose + H2O | intracellular | 3.2.1.4 | MetaCyc_GH9O_4483_MONOMER | -
MNXR63881_i | H(+) + UDP + galactosyl-(glucosyl)3-(heptosyl)3-Kdo2-lipid A-bisphosphate ⇌ UDP-D-glucose(2-) + galactosyl-(glucosyl)2-(heptosyl)3-Kdo2-lipid A-bisphosphate | intracellular | 2.4.1.58 | MetaCyc_GH9O_4603_MONOMER | -
MNXR63880_i | H(+) + UDP + galactosyl-(glucosyl)2-(heptosyl)3-Kdo2-lipid A-bisphosphate ⇌ UDP-D-glucose(2-) + galactosyl-glucosyl-(heptosyl)3-Kdo2-lipid A-bisphosphate | intracellular | 2.4.1.73 | MetaCyc_GH9O_4604_MONOMER | -
MNXR63879_i | H(+) + UDP + galactosyl-glucosyl-(heptosyl)3-Kdo2-lipid A-bisphosphate ⇌ UDP-alpha-D-galactose + glucosyl-(heptosyl)3-Kdo2-lipid A-bisphosphate | intracellular | 2.4.1.44 | MetaCyc_GH9O_4605_MONOMER | -
MNXR37957_i | H(+) + ADP + glucosyl-(heptosyl)3-Kdo2-lipid A-bisphosphate ⇌ ATP + glucosyl-(heptosyl)3-Kdo2-lipid A-phosphate | intracellular | 2.7.1.- | MetaCyc_GH9O_4602_MONOMER | -
MNXR37956_i | H(+) + ADP + glucosyl-(heptosyl)3-Kdo2-lipid A-phosphate ⇌ ADP-L-glycero-beta-D-manno-heptose + glucosyl-(heptosyl)2-Kdo2-lipid A-phosphate | intracellular | 2.4.-.- | MetaCyc_GH9O_4609_MONOMER | -
MNXR37955_i | H(+) + ADP + glucosyl-(heptosyl)2-Kdo2-lipid A-phosphate ⇌ ATP + glucosyl-(heptosyl)2-Kdo2-lipid A | intracellular | 2.7.1.- | MetaCyc_GH9O_4607_MONOMER | -
MNXR63878_i | H(+) + UDP + glucosyl-(heptosyl)2-Kdo2-lipid A ⇌ UDP-D-glucose(2-) + (heptosyl)2-Kdo2-lipid A | intracellular | 2.4.1.- | MetaCyc_GH9O_4608_MONOMER | -
MNXR37951_i | H(+) + ADP + (heptosyl)2-Kdo2-lipid A ⇌ ADP-L-glycero-beta-D-manno-heptose + heptosyl-Kdo2-lipid A | intracellular | 2.-.-.- | MetaCyc_GH9O_4597_MONOMER or MetaCyc_GH9O_4598_MONOMER | -
MNXR37961_i | H(+) + ADP + lipid A-core ⇌ ADP-L-glycero-beta-D-manno-heptose + galactosyl-(glucosyl)3-(heptosyl)3-Kdo2-lipid A-bisphosphate | intracellular | 2.4.-.- | - | -
MNXR37953_i | 2 H(+) + ADP-L-glycero-beta-D-manno-heptose + Kdo2-lipid A(6-) ⇌ ADP + heptosyl-Kdo2-lipid A | intracellular | 2.4.-.- | MetaCyc_GH9O_4598_MONOMER | -
MNXR61972_i | ADP + alpha-D-glucose ⇌ ADP-D-glucose + alpha-D-glucose | intracellular | 2.4.1.21 | MetaCyc_GH9O_4379_MONOMER | -
MNXR22483_i | a long-linear glucan + alpha-D-glucose ⇌ a short glucan | intracellular | 2.4.1.25 | MetaCyc_GH9O_4362_MONOMER | -
MNXR22480_i | H2O + a long-linear glucan ⇌ a short glucan | intracellular | 3.2.1.1 | MetaCyc_GH9O_4542_MONOMER | -
MNXR24111_i | CoA + a [pyruvate dehydrogenase E2 protein] N6-S-acetyldihydrolipoyl-L-lysine ⇌ a [pyruvate dehydrogenase E2 protein] N6-dihydrolipoyl-L-lysine + acetyl-CoA(4-) | intracellular | 2.3.1.12 | MetaCyc_GH9O_188_MONOMER or MetaCyc_GH9O_189_MONOMER or MetaCyc_GH9O_2586_MONOMER | -
MNXR24110_i | H(+) + NADH(2-) + a [pyruvate dehydrogenase E2 protein] N6-lipoyl-L-lysine ⇌ a [pyruvate dehydrogenase E2 protein] N6-dihydrolipoyl-L-lysine + NAD(+) | intracellular | 1.8.1.4 | MetaCyc_GH9O_188_MONOMER or MetaCyc_GH9O_191_MONOMER or MetaCyc_GH9O_2586_MONOMER | -
fluoroacetaldehyde:NAD+ oxidoreductase | H2O + fluoroacetaldehyde + NAD(+) ⇌ 2 H(+) + NADH(2-) + fluoroacetate | intracellular | 1.2.1.69 | - | -
MNXR37188_i | H(+) + NADH(2-) + keto-D-fructuronate ⇌ D-mannonate + NAD(+) | intracellular | 1.1.1.57 | MetaCyc_GH9O_3906_MONOMER | -
MNXR21032_i | H(+) + NADH(2-) + (5-hydroxyindol-3-yl)acetaldehyde ⇌ NAD(+) + 5-hydroxytryptophol | intracellular | 1.1.1.1 | MetaCyc_GH9O_1491_MONOMER or MetaCyc_GH9O_1728_MONOMER or MetaCyc_GH9O_2684_MONOMER | -
MNXR4977_i | H(+) + NADH(2-) + D-tagaturonate ⇌ D-altronate + NAD(+) | intracellular | 1.1.1.58 | MetaCyc_GH9O_3906_MONOMER | -
MNXR5767_i | H(+) + NADH(2-) + oxalatosuccinate(3-) ⇌ D-threo-isocitrate(3-) + NAD(+) | intracellular | 1.1.1.-, 1.1.1.41 | MetaCyc_GH9O_2273_MONOMER | -
MNXR37261_i | H2O + NAD(+) + precorrin-3B ⇌ H(+) + NADH(2-) + precorrin-3A(7-) + dioxygen | intracellular | 1.14.13.83 | - | -
MNXR22349_i | NADH(2-) + H2O ⇌ (6R)-6beta-hydroxy-1,4,5,6-tetrahydronicotinamide adenine dinucleotide | intracellular | - | - | -
R04049 | H(+) + NADH(2-) + 3-dehydro-2-deoxy-D-gluconate ⇌ 2-deoxy-D-gluconate + NAD(+) | intracellular | 1.1.1.125 | MetaCyc_GH9O_3746_MONOMER | -
RXN-13854 | NH4(+) + 2 H2O + 3 NAD(+) ⇌ nitrite + 3 NADH(2-) + 4 H(+) | intracellular | - | MetaCyc_GH9O_4314_MONOMER | -
MNXR22348_i | NADH(2-) + H2O ⇌ (6S)-6beta-hydroxy-1,4,5,6-tetrahydronicotinamide adenine dinucleotide | intracellular | - | - | -
MNXR9877_i | 2 H(+) + AMP + NMNH ⇌ NADH(2-) + H2O | intracellular | 3.6.1.18, 3.6.1.22, 3.6.1.9 | MetaCyc_GH9O_5145_MONOMER | -
RXN-13909 | q-10-formyldihydrofolate: C20H19N7O7 + NADH(2-) + H(+) ⇌ 10-formyltetrahydrofolate(2-) + NAD(+) | intracellular | - | MetaCyc_GH9O_2979_MONOMER | -
MNXR62026_i | (6S)-5,6,7,8-tetrahydrofolate + N-formylmethionyl-tRNA(fMet) ⇌ 10-formyltetrahydrofolate(2-) + L-methionyl-tRNA(fMet) | intracellular | 2.1.2.9 | MetaCyc_GH9O_4239_MONOMER | -
MNXR37719_i | 5,6,7,8-tetrahydrobiopterin + NAD(+) ⇌ H(+) + NADH(2-) + 7,8-dihydrobiopterin | intracellular | 1.5.1.- | MetaCyc_GH9O_2979_MONOMER | -
MNXR37718_i | 4a-hydroxytetrahydrobiopterin ⇌ H2O + 7,8-dihydrobiopterin | intracellular | 4.2.1.96 | - | -
L-Histidinol:NAD+ oxidoreductase | 3 H(+) + 2 NADH(2-) + L-histidine zwitterion ⇌ L-histidinol(1+) + H2O + 2 NAD(+) | intracellular | 1.1.1.23 | MetaCyc_GH9O_959_MONOMER | -
(S)-Propane-1,2-diol:NAD+ oxidoreductase | H(+) + NADH(2-) + (S)-lactaldehyde ⇌ (S)-propane-1,2-diol + NAD(+) | intracellular | 1.1.1.77 | MetaCyc_GH9O_3690_MONOMER | -
MNXR22552_i | NADH(2-) + CO(2) + D-ribulose 5-phosphate(2-) ⇌ 6-phosphonatooxy-D-gluconate + NAD(+) | intracellular | 1.1.1.- | - | -